Cardiolipin Biosynthesis CL(14:0/14:1(9Z)/16:1(9Z)/18:1(9Z)) (SMP0007723, PW008581)

Organism: Saccharomyces cerevisiae
Category: Metabolite Pathway / Metabolic

Description:
The biosynthesis of cardiolipin (CL) begins in the endoplasmic reticulum. Glycerone phosphate interacts with an NADPH resulting in the release of NADP and glycerol 3-phosphate. Glycerol 3-phosphate reacts with glycerol-3-phosphate O-acyltransferase resulting in the release of 1-acyl-sn-glycerol 3-phosphate (lysophosphatidic acid or LysoPA). The resulting compound reacts with an acyl-CoA via lysophosphatidate acyltransferase, resulting in the release of a phosphatidic acid (PA or 1,2-diacyl-sn-glycerol 3-phosphate). Phosphatidic acid is transported to the mitochondrial outer membrane. Once in, it gets transported into the mitochondrial inner membrane. The phosphatidic acid reacts with cytidine triphosphate through a phosphatidate cytidyltransferase resulting in the release of a CDP-diacylglycerol (CDP-DG). The resulting compound reacts with a glycerol 3-phosphate through a CDP-diacylglycerol-glycerol-3-phosphate 3-phosphatidyltransferase resulting in the release of cytidine monophosphate and phosphatidylglycerophosphate (PGP). PGP reacts with phosphatidylglycerophosphatase GEP4 resulting in the release of phosphatidylglycerol (PG). PG reacts with a CDP-DG through a cardiolipin synthase resulting in the release of CL and cytidine monophosphate. Cardiolipin remodelling begins with the removal of an acyl chain to form 1-monolysocardiolipin (1-MLCL) via the lipase Cld1p. This is followed by the enzyme Taz1p transferring an acyl chain from a phospholipid (e.g. phosphatidylcholine) to reform cardiolipin.

Proteins:
Glycerol-3-phosphate O-acyltransferase 2 (GPT2, P36148); Glycerol-3-phosphate O-acyltransferase 1 (SCT1, P32784); acyl-CoA:lyso-phospholipid acyltransferase (ALE1, Q08548); Probable 1-acyl-sn-glycerol-3-phosphate acyltransferase (SLC1, P33333); Lipase 4 (TGL4, P36165); Lysophosphatidic acid:oleoyl-CoA acyltransferase 1 (LOA1, Q06508); Lipase 5 (TGL5, Q12043); CDP-diacylglycerol--glycerol-3-phosphate 3-phosphatidyltransferase (PGS1, P25578); Phosphatidate cytidylyltransferase, mitochondrial (TAM41, P53230); Phosphatidylglycerophosphatase GEP4, mitochondrial (GEP4, P38812); Protein UPS1, mitochondrial (UPS1, Q05776); Mitochondrial distribution and morphology protein 34 (MDM34, P53083); Phosphatidate cytidylyltransferase (CDS1, P38221); Mitochondrial distribution and morphology protein 35 (MDM35, O60200); Maintenance of mitochondrial morphology protein 1 (MMM1, P41800); Mitochondrial distribution and morphology protein 10 (MDM10, P18409); Mitochondrial distribution and morphology protein 12 (MDM12, Q92328); Cardiolipin synthase (CMP-forming) (CRD1, Q07560); lipase Cldp1 (CENPK1137D_3078, N1P9W4); transacylase Taz1p (CENPK1137D_1833, N1NWI7)

Metabolites:
(2E)-Hexadecenoyl-CoA; 1-MLCL(0:0/14:0/14:1(9Z)/16:1(9Z)); 1-palmitoylglycerol 3-phosphate; 2-MLCL(14:0/14:1(9Z)/16:1(9Z)/0:0); CDP-DG(14:0/14:1(9Z)); CDP-DG(16:1(9Z)/18:1(9Z)); CL(14:0/14:1(9Z)/16:1(9Z)/18:1(9Z)); Coenzyme A; Cytidine monophosphate; Cytidine triphosphate; Glycerol 3-phosphate; Glycerone phosphate; Hydrogen Ion; NADP; NADPH; PA(14:0/14:1(9Z)); PG(16:0/16:0); PGP(16:0/16:0); Palmityl-CoA; Phosphate; Pyrophosphate; Water

Reactions and transport:
1. Hydrogen Ion + Glycerone phosphate + NADPH => NADP + Glycerol 3-phosphate
2. (2E)-Hexadecenoyl-CoA + Glycerol 3-phosphate => Coenzyme A + 1-palmitoylglycerol 3-phosphate; catalysed by Glycerol-3-phosphate O-acyltransferase (GPT2, SCT1)
3. Palmityl-CoA + 1-palmitoylglycerol 3-phosphate => Coenzyme A + PA(14:0/14:1(9Z)); catalysed by oleoyl-CoA: lysophosphatidate acyltransferase (LOA1, ALE1, TGL4, SLC1, TGL5)
4. Transport: PA(14:0/14:1(9Z)) [Mitochondrial Outer Membrane] => PA(14:0/14:1(9Z)) [Inner Membrane]; transporter: Ups1/Mdm35p heterodimer (UPS1, MDM35)
5. Transport: PA(14:0/14:1(9Z)) [Endoplasmic Reticulum] => PA(14:0/14:1(9Z)) [Mitochondrial Outer Membrane]; transporter: ERMES COMPLEX (MMM1, MDM12, MDM10, MDM34)
6. PA(14:0/14:1(9Z)) + Cytidine triphosphate + Hydrogen Ion => CDP-DG(14:0/14:1(9Z)) + Pyrophosphate; catalysed by Phosphatidate cytidylyltransferase (CDS1, TAM41); EC 2.7.7.41
7. CDP-DG(14:0/14:1(9Z)) + Glycerol 3-phosphate => Cytidine monophosphate + PGP(16:0/16:0) + Hydrogen Ion; catalysed by CDP-diacylglycerol--glycerol-3-phosphate 3-phosphatidyltransferase (PGS1); EC 2.7.8.5
8. Water + PGP(16:0/16:0) => PG(16:0/16:0) + Phosphate; catalysed by Phosphatidylglycerophosphatase GEP4, mitochondrial (GEP4); EC 3.1.3.27
9. PG(16:0/16:0) + CDP-DG(16:1(9Z)/18:1(9Z)) => Cytidine monophosphate + Hydrogen Ion + CL(14:0/14:1(9Z)/16:1(9Z)/18:1(9Z)); catalysed by Cardiolipin synthase (CMP-forming) (CRD1); EC 2.7.8.41
10. CL(14:0/14:1(9Z)/16:1(9Z)/18:1(9Z)) => CL(14:0/14:1(9Z)/16:1(9Z)/18:1(9Z)) (the change is not specified)
11. CL(14:0/14:1(9Z)/16:1(9Z)/18:1(9Z)) => 1-MLCL(0:0/14:0/14:1(9Z)/16:1(9Z)); catalysed by lipase Cldp1 (CENPK1137D_3078)
12. 1-MLCL(0:0/14:0/14:1(9Z)/16:1(9Z)) => 2-MLCL(14:0/14:1(9Z)/16:1(9Z)/0:0)
13. 2-MLCL(14:0/14:1(9Z)/16:1(9Z)/0:0) => 2-MLCL(14:0/14:1(9Z)/16:1(9Z)/0:0) (the change is not specified)
14. 2-MLCL(14:0/14:1(9Z)/16:1(9Z)/0:0) => CL(14:0/14:1(9Z)/16:1(9Z)/18:1(9Z)); catalysed by transacylase Taz1p (CENPK1137D_1833)

References:
PMID 8196651, PMID 7961476, PMID 15210723, PMID 7476212, PMID 8789261, PMID 9169874, PMID 11544256, PMID 8196765, PMID 24374639, PMID 7608137, PMID 1332308, PMID 8972579, PMID 8203164